A KEGG organism pathway
Organism: Actinomadura madurae (Prokaryotes > Bacteria > Actinomycetota > Actinomadura) (part 2 of 3)
Genes are placed on KEGG's reference pathway by orthology. The organism may not use every step.

## Further reactions
* (2S)-Lactyl-2-diphospho-5'-guanosine + 7,8-Didemethyl-8-hydroxy-5-deazariboflavin <=> Coenzyme F420-0. 7,8-Didemethyl-8-hydroxy-5-deazariboflavin + (2S)-Lactyl-2-diphospho-5'-guanosine <=> Coenzyme F420-0 + GMP (R09398, EC 2.7.8.28). Catalysed by LPPG:FO 2-phospho-L-lactate transferase: cofD (LUW76_18145).
* Coenzyme F420-0 <=> Coenzyme F420-1. Coenzyme F420-0 + GTP + L-Glutamate <=> Coenzyme F420-1 + GDP + Orthophosphate (R09399, EC 6.3.2.31). Catalysed by dehydro coenzyme F420 reductase / coenzyme F420-0:L-glutamate ligase / coenzyme F420-1:gamma-L-glutamate ligase: LUW76_18150.
* Coenzyme F420-1 <=> Coenzyme F420. Coenzyme F420-1 + GTP + L-Glutamate <=> Coenzyme F420 + GDP + Orthophosphate (R09400, EC 6.3.2.34). Catalysed by dehydro coenzyme F420 reductase / coenzyme F420-0:L-glutamate ligase / coenzyme F420-1:gamma-L-glutamate ligase: LUW76_18150.
* Maleic acid <=> Fumarate (R01087, EC 5.2.1.1). Catalysed by maleate isomerase: LUW76_08780.
* (2R)-3-Sulfolactate <=> 3-Sulfopyruvate. (2R)-3-Sulfolactate + NAD+ <=> 3-Sulfopyruvate + NADH + H+ (R07136, EC 1.1.1.37). Catalysed by malate dehydrogenase: LUW76_18990.
* 3-Sulfopyruvate <=> Sulfoacetaldehyde. 3-Sulfopyruvate <=> Sulfoacetaldehyde + CO2 (R05774, EC 4.1.1.79). Catalysed by sulfopyruvate decarboxylase subunit alpha: LUW76_21115; sulfopyruvate decarboxylase subunit beta: LUW76_21110.
* D-Galactonate <=> 2-Dehydro-3-deoxy-D-galactonate. D-Galactonate <=> 2-Dehydro-3-deoxy-D-galactonate + H2O (R03033, EC 4.2.1.6). Catalysed by galactonate dehydratase: dgoD (LUW76_44280).
* 2-Oxocyclohexane-1-carbonyl-CoA <=> Pimeloyl-CoA. 2-Oxocyclohexane-1-carbonyl-CoA + H2O <=> Pimeloyl-CoA (R05592, EC 3.1.2.-). Catalysed by 2-ketocyclohexanecarboxyl-CoA hydrolase: LUW76_05775.
* Ascorbate <=> L-Ascorbate 6-phosphate. Protein N(pi)-phospho-L-histidine + Ascorbate <=> Protein histidine + L-Ascorbate 6-phosphate (R07671, EC 2.7.1.194). Catalysed by ascorbate PTS system EIIA or EIIAB component: LUW76_01735; ascorbate PTS system EIIB component: LUW76_01740; ascorbate PTS system EIIC component: LUW76_01745.
* L-Ribulose 5-phosphate <=> D-Xylulose 5-phosphate (R05850, EC 5.1.3.4). Catalysed by L-ribulose-5-phosphate 4-epimerase: LUW76_13150.
* 2-Dehydro-3-deoxy-D-gluconate <=> 2-Dehydro-3-deoxy-6-phospho-D-gluconate. ATP + 2-Dehydro-3-deoxy-D-gluconate <=> ADP + 2-Dehydro-3-deoxy-6-phospho-D-gluconate (R01541, EC 2.7.1.45). Catalysed by 2-dehydro-3-deoxygluconokinase: LUW76_20930, LUW76_37795, LUW76_44290.
* D-Fructose 6-phosphate <=> D-Fructose 1,6-bisphosphate. ATP + D-Fructose 6-phosphate <=> ADP + D-Fructose 1,6-bisphosphate (R00756, EC 2.7.1.11). Catalysed by ATP-dependent phosphofructokinase / diphosphate-dependent phosphofructokinase: LUW76_41820.
* cis,cis-Muconate <=> (S)-5-Oxo-2,5-dihydrofuran-2-acetate (R06989, EC 5.5.1.1). Catalysed by muconate cycloisomerase: LUW76_35925, LUW76_36165.
* 4,5-Dihydroxyphthalate <=> 3,4-Dihydroxybenzoate. 4,5-Dihydroxyphthalate <=> 3,4-Dihydroxybenzoate + CO2 (R01635, EC 4.1.1.55). Catalysed by 4,5-dihydroxyphthalate decarboxylase: LUW76_47825.
* Nitrite <=> Nitric oxide. Nitric oxide + H2O + Ferricytochrome c <=> Nitrite + Ferrocytochrome c + H+ (R00783, EC 1.7.2.1). Catalysed by nitrite reductase (NO-forming): LUW76_14685.
* Nitrite <=> Nitric oxide. Nitric oxide + H2O + Oxidized azurin <=> Nitrite + Reduced azurin + H+ (R00785, EC 1.7.2.1). Catalysed by nitrite reductase (NO-forming): LUW76_14685.
* Thiosulfate <=> Tetrathionate. 2 Thiosulfate + Decylubiquinone <=> Tetrathionate + Decylubiquinol (R07177, EC 1.8.5.2). Catalysed by thiosulfate dehydrogenase (quinone) large subunit: LUW76_05330, LUW76_09620, LUW76_09730, LUW76_45105.
* Acetaldehyde <=> Acetate. Acetaldehyde + NAD+ + H2O <=> Acetate + NADH + H+ (R00710, EC 1.2.1.3). Catalysed by aldehyde dehydrogenase (NAD+): LUW76_05820, LUW76_09135, LUW76_39140, LUW76_45250.
* Glycolate <=> Glyoxylate. Glycolate + Oxygen <=> Glyoxylate + Hydrogen peroxide (R00475, EC 1.1.3.15). Catalysed by glycolate dehydrogenase FAD-linked subunit: LUW76_24370, LUW76_40445, LUW76_43330, LUW76_46155; glycolate dehydrogenase FAD-binding subunit: LUW76_40440; glycolate dehydrogenase iron-sulfur subunit: LUW76_40435.
* Glycolate <=> Glyoxylate. Glycolate + Acceptor <=> Glyoxylate + Reduced acceptor (R00476, EC 1.1.99.14). Catalysed by glycolate dehydrogenase FAD-linked subunit: LUW76_24370, LUW76_40445, LUW76_43330, LUW76_46155; glycolate dehydrogenase FAD-binding subunit: LUW76_40440; glycolate dehydrogenase iron-sulfur subunit: LUW76_40435.
* Succinate + 2-Hydroxy-2,4-pentadienoate <=> 2-Hydroxy-6-oxonona-2,4-diene-1,9-dioate. 2-Hydroxy-2,4-pentadienoate + Succinate <=> 2-Hydroxy-6-oxonona-2,4-diene-1,9-dioate + H2O (R02603, EC 3.7.1.14). Catalysed by 2-hydroxy-6-oxonona-2,4-dienedioate hydrolase: LUW76_45515, LUW76_45915.
* Fumarate + Acetoacetate <=> 4-Fumarylacetoacetate. Acetoacetate + Fumarate <=> 4-Fumarylacetoacetate + H2O (R01364, EC 3.7.1.2). Catalysed by fumarylacetoacetase: fahA (LUW76_23235).
* (S)-Malate <=> Glyoxylate. (S)-Malate + CoA <=> Acetyl-CoA + H2O + Glyoxylate (R00472, EC 2.3.3.9). Catalysed by malate synthase: aceB (LUW76_40450).
* Pyruvate <=> Phosphoenolpyruvate. ATP + Pyruvate <=> ADP + Phosphoenolpyruvate (R00200, EC 2.7.1.40). Catalysed by pyruvate kinase: pyk (LUW76_42840).
* Enolpyruvoyl-2-diphospho-5'-guanosine + 7,8-Didemethyl-8-hydroxy-5-deazariboflavin <=> Dehydro coenzyme F420-0. Enolpyruvoyl-2-diphospho-5'-guanosine + 7,8-Didemethyl-8-hydroxy-5-deazariboflavin <=> GMP + Dehydro coenzyme F420-0 (R12648, EC 2.7.8.28). Catalysed by LPPG:FO 2-phospho-L-lactate transferase: cofD.
* Dehydro coenzyme F420-0 <=> Coenzyme F420-0. Coenzyme F420-0 + FMN <=> Dehydro coenzyme F420-0 + Reduced FMN (R12720, EC 1.3.8.17). Catalysed by dehydro coenzyme F420 reductase / coenzyme F420-0:L-glutamate ligase / coenzyme F420-1:gamma-L-glutamate ligase: LUW76_18150.
* Pyruvate <=> Acetyl-CoA. Pyruvate + CoA + NAD+ <=> Acetyl-CoA + CO2 + NADH + H+ (R00209, EC 1.2.1.104). Catalysed by pyruvate dehydrogenase E1 component subunit alpha: pdhA (LUW76_10760); pyruvate dehydrogenase E1 component subunit beta: LUW76_10765; pyruvate dehydrogenase E1 component: aceE (LUW76_11530); dihydrolipoyl dehydrogenase: lpdA (LUW76_35790), lpdA (LUW76_41490); pyruvate dehydrogenase E2 component (dihydrolipoyllysine-residue acetyltransferase): LUW76_10770, LUW76_25455, sucB (LUW76_41485).
* Pyruvate <=> Acetyl-CoA. Acetyl-CoA + Formate <=> CoA + Pyruvate (R00212, EC 2.3.1.54). Catalysed by formate C-acetyltransferase: pflB (LUW76_09630).
* Pyruvate + Succinate semialdehyde <=> 2,4-Dihydroxyhept-2-enedioate. Succinate semialdehyde + Pyruvate <=> 2,4-Dihydroxyhept-2-enedioate (R01647, EC 4.1.2.52). Catalysed by 4-hydroxy-2-oxoheptanedioate aldolase: LUW76_34710.
* Succinate semialdehyde <=> Succinate. Succinate semialdehyde + NAD+ + H2O <=> Succinate + NADH + H+ (R00713, EC 1.2.1.16). Catalysed by succinate-semialdehyde dehydrogenase / glutarate-semialdehyde dehydrogenase: LUW76_01700, LUW76_28190, LUW76_31785, LUW76_44940, LUW76_45635.
* Succinate semialdehyde <=> Succinate. Succinate semialdehyde + NADP+ + H2O <=> Succinate + NADPH + H+ (R00714, EC 1.2.1.16, 1.2.1.79). Catalysed by succinate-semialdehyde dehydrogenase / glutarate-semialdehyde dehydrogenase: LUW76_01700, LUW76_28190, LUW76_31785, LUW76_44940, LUW76_45635.
* (S)-3-Hydroxybutanoyl-CoA <=> Acetoacetyl-CoA. (S)-3-Hydroxybutanoyl-CoA + NADP+ <=> Acetoacetyl-CoA + NADPH + H+ (R01976, EC 1.1.1.157). Catalysed by 3-hydroxybutyryl-CoA dehydrogenase: LUW76_06180, LUW76_24510, LUW76_35050, LUW76_35055.
* 3-Methyl-cis,cis-hexadienedioate <=> 3-Methylmuconolactone (R09229, EC 5.5.1.1). Catalysed by muconate cycloisomerase: LUW76_35925, LUW76_36165.
* Oxaloacetate <=> Phosphoenolpyruvate. GTP + Oxaloacetate <=> GDP + Phosphoenolpyruvate + CO2 (R00431, EC 4.1.1.32). Catalysed by phosphoenolpyruvate carboxykinase (GTP): LUW76_43265.
* Oxaloacetate <=> Phosphoenolpyruvate. ITP + Oxaloacetate <=> IDP + Phosphoenolpyruvate + CO2 (R00726, EC 4.1.1.32). Catalysed by phosphoenolpyruvate carboxykinase (GTP): LUW76_43265.
* Adipate semialdehyde <=> Adipate. Adipate semialdehyde + NADP+ + H2O <=> Adipate + NADPH + H+ (R05099, EC 1.2.1.4). Catalysed by NADP-dependent aldehyde dehydrogenase: LUW76_33655.
* Adipyl-CoA <=> 5-Carboxy-2-pentenoyl-CoA. Adipyl-CoA + FAD <=> 5-Carboxy-2-pentenoyl-CoA + FADH2 (R06943, EC 1.3.99.-). Catalysed by acyl-CoA dehydrogenase: LUW76_31080.
* L-Glutamate <=> L-Glutamine. 2 L-Glutamate + NADP+ <=> L-Glutamine + 2-Oxoglutarate + NADPH + H+ (R00114, EC 1.4.1.13). Catalysed by glutamate synthase (NADPH) large chain: gltB; glutamate synthase (NADPH) small chain: LUW76_42805.
* L-Glutamate <=> 2-Oxoglutarate. L-Glutamate + NAD+ + H2O <=> 2-Oxoglutarate + Ammonia + NADH + H+ (R00243, EC 1.4.1.2, 1.4.1.3). Catalysed by glutamate dehydrogenase (NAD(P)+): LUW76_01620; glutamate dehydrogenase: LUW76_17795.
* 2-Oxoglutarate <=> Succinyl-CoA. 2-Oxoglutarate + CoA + NAD+ <=> Succinyl-CoA + CO2 + NADH + H+ (R08549, EC 1.2.1.105). Catalysed by dihydrolipoyl dehydrogenase: lpdA; multifunctional 2-oxoglutarate metabolism enzyme: LUW76_37955.
* L-Glutamate <=> 4-Aminobutanoate. L-Glutamate <=> 4-Aminobutanoate + CO2 (R00261, EC 4.1.1.15). Catalysed by glutamate decarboxylase: LUW76_38315.
* 4-Aminobutanoate <=> Succinate semialdehyde. 4-Aminobutanoate + 2-Oxoglutarate <=> Succinate semialdehyde + L-Glutamate (R01648, EC 2.6.1.19). Catalysed by 4-aminobutyrate aminotransferase: LUW76_08795, LUW76_39655; 4-aminobutyrate aminotransferase / (S)-3-amino-2-methylpropionate transaminase / 5-aminovalerate transaminase: gabT.
* L-Glutamate <=> L-Glutamyl-tRNA(Glu). tRNA(Glu) + L-Glutamate + ATP <=> L-Glutamyl-tRNA(Glu) + Diphosphate + AMP (R05578, EC 6.1.1.17). Catalysed by glutamyl-tRNA synthetase: gltX (LUW76_47530).
* (S)-4-Amino-5-oxopentanoate <=> 5-Aminolevulinate. 5-Aminolevulinate <=> (S)-4-Amino-5-oxopentanoate (R02272, EC 5.4.3.8). Catalysed by glutamate-1-semialdehyde 2,1-aminomutase: LUW76_15450, LUW76_21280, LUW76_34505.
* 5-Aminolevulinate <=> Porphobilinogen. 2 5-Aminolevulinate <=> Porphobilinogen + 2 H2O (R00036, EC 4.2.1.24). Catalysed by porphobilinogen synthase: hemB (LUW76_30470).
* Porphobilinogen <=> Hydroxymethylbilane. 4 Porphobilinogen + H2O <=> Hydroxymethylbilane + 4 Ammonia (R00084, EC 2.5.1.61). Catalysed by hydroxymethylbilane synthase: hemC (LUW76_30460), hemC (LUW76_33185).
* Hydroxymethylbilane <=> Uroporphyrinogen III. Hydroxymethylbilane <=> Uroporphyrinogen III + H2O (R03165, EC 4.2.1.75). Catalysed by uroporphyrinogen III methyltransferase / synthase: LUW76_30465.
* Uroporphyrinogen III <=> Precorrin 2. 2 S-Adenosyl-L-methionine + Uroporphyrinogen III <=> 2 S-Adenosyl-L-homocysteine + Precorrin 2 (R03194, EC 2.1.1.107). Catalysed by uroporphyrin-III C-methyltransferase / precorrin-2 dehydrogenase / sirohydrochlorin ferrochelatase: cobA (LUW76_13525); uroporphyrinogen III methyltransferase / synthase: LUW76_30465.
* Precorrin 2 <=> Sirohydrochlorin. Precorrin 2 + NAD+ <=> Sirohydrochlorin + NADH + H+ (R03947, EC 1.3.1.76). Catalysed by uroporphyrin-III C-methyltransferase / precorrin-2 dehydrogenase / sirohydrochlorin ferrochelatase: cobA.
* Isocitrate <=> Glyoxylate. Isocitrate <=> Succinate + Glyoxylate (R00479, EC 4.1.3.1). Catalysed by isocitrate/methylisocitrate lyase: aceA (LUW76_00905).
* 3-Phospho-D-glycerate <=> 3-Phosphonooxypyruvate. 3-Phospho-D-glycerate + NAD+ <=> 3-Phosphonooxypyruvate + NADH + H+ (R01513, EC 1.1.1.95). Catalysed by D-3-phosphoglycerate dehydrogenase / 2-oxoglutarate reductase: LUW76_04800, LUW76_34725, serA (LUW76_38855), LUW76_45285.
* D-Fructose 6-phosphate <=> D-Erythrose 4-phosphate. D-Fructose 6-phosphate + Orthophosphate <=> Acetyl phosphate + D-Erythrose 4-phosphate + H2O (R00761, EC 4.1.2.22). Catalysed by xylulose-5-phosphate/fructose-6-phosphate phosphoketolase: LUW76_17015.
* D-Fructose 6-phosphate <=> D-Fructose 1,6-bisphosphate. Diphosphate + D-Fructose 6-phosphate <=> Orthophosphate + D-Fructose 1,6-bisphosphate (R00764, EC 2.7.1.90). Catalysed by ATP-dependent phosphofructokinase / diphosphate-dependent phosphofructokinase: LUW76_41820.
* D-Ribose 5-phosphate <=> 5-Phospho-alpha-D-ribose 1-diphosphate. ATP + D-Ribose 5-phosphate <=> AMP + 5-Phospho-alpha-D-ribose 1-diphosphate (R01049, EC 2.7.6.1). Catalysed by ribose-phosphate pyrophosphokinase: LUW76_16845.
* Hydrogen sulfide + O-Acetyl-L-serine <=> Acetate + L-Cysteine. O-Acetyl-L-serine + Hydrogen sulfide <=> L-Cysteine + Acetate (R00897, EC 2.5.1.47). Catalysed by cysteine synthase: LUW76_35445.
* L-Serine <=> 5,10-Methylenetetrahydromethanopterin. L-Serine + 5,6,7,8-Tetrahydromethanopterin <=> 5,10-Methylenetetrahydromethanopterin + Glycine + H2O (R09099, EC 2.1.2.1). Catalysed by glycine hydroxymethyltransferase: LUW76_04460, LUW76_35425.
* 2-Phospho-D-glycerate <=> 3-Phospho-D-glycerate (R01518, EC 5.4.2.11). Catalysed by 2,3-bisphosphoglycerate-dependent phosphoglycerate mutase: LUW76_32250.
* alpha-D-Glucose 6-phosphate <=> beta-D-Fructose 6-phosphate (R02740, EC 5.3.1.9). Catalysed by glucose-6-phosphate isomerase: pgi, LUW76_04235, LUW76_04240, LUW76_04245.
* Homogentisate <=> 4-Maleylacetoacetate. Homogentisate + Oxygen <=> 4-Maleylacetoacetate (R02519, EC 1.13.11.5). Catalysed by homogentisate 1,2-dioxygenase: LUW76_23225, LUW76_25680.
* Benzene-1,2,4-triol <=> 2-Maleylacetate. Benzene-1,2,4-triol + Oxygen <=> 2-Maleylacetate (R03891, EC 1.13.11.37). Catalysed by hydroxyquinol 1,2-dioxygenase: LUW76_34395.
* Benzene-1,2,4-triol <=> 3-Hydroxy-cis,cis-muconate. Benzene-1,2,4-triol + Oxygen <=> 3-Hydroxy-cis,cis-muconate (R04061, EC 1.13.11.37). Catalysed by hydroxyquinol 1,2-dioxygenase: LUW76_34395.
* 2,5-Dihydroxybenzoate <=> Maleylpyruvate. 2,5-Dihydroxybenzoate + Oxygen <=> Maleylpyruvate (R02656, EC 1.13.11.4). Catalysed by gentisate 1,2-dioxygenase: LUW76_05510.
* Maleylpyruvate <=> 3-Fumarylpyruvate (R03868, EC 5.2.1.4). Catalysed by maleylpyruvate isomerase: LUW76_04580, LUW76_05520.
* 3-Fumarylpyruvate <=> Fumarate + Pyruvate. 3-Fumarylpyruvate + H2O <=> Fumarate + Pyruvate (R01085, EC 3.7.1.5). Catalysed by acylpyruvate hydrolase: LUW76_05515.
* 3,4-Dihydroxybenzoate <=> 3-Carboxy-cis,cis-muconate. 3,4-Dihydroxybenzoate + Oxygen <=> 3-Carboxy-cis,cis-muconate (R01631, EC 1.13.11.3). Catalysed by protocatechuate 3,4-dioxygenase, alpha subunit: pcaG (LUW76_01400), LUW76_25545; protocatechuate 3,4-dioxygenase, beta subunit: pcaH (LUW76_01395), LUW76_25540.
* 3,4-Dihydroxybenzoate <=> 4-Carboxy-2-hydroxymuconate semialdehyde. 3,4-Dihydroxybenzoate + Oxygen <=> 4-Carboxy-2-hydroxymuconate semialdehyde (R01632, EC 1.13.11.8). Catalysed by protocatechuate 4,5-dioxygenase, beta chain: LUW76_07410.
* Formate <=> CO2. Formate + NAD+ <=> H+ + CO2 + NADH (R00519, EC 1.17.1.9). Catalysed by formate dehydrogenase major subunit: LUW76_13175; formate dehydrogenase iron-sulfur subunit: LUW76_07015.
* p-Benzoquinone <=> 4-Nitrophenol. p-Benzoquinone + Nitrite + NADP+ + H2O <=> 4-Nitrophenol + Oxygen + NADPH + H+ (R05258, EC 1.14.13.167). Catalysed by 4-nitrocatechol/4-nitrophenol 4-monooxygenase: LUW76_12450.
* 4-Hydroxybenzoate <=> 3,4-Dihydroxybenzoate. 4-Hydroxybenzoate + Oxygen + NADPH + H+ <=> 3,4-Dihydroxybenzoate + NADP+ + H2O (R01298, EC 1.14.13.2). Catalysed by p-hydroxybenzoate 3-monooxygenase: LUW76_01420.
* 4-Hydroxybenzoyl-CoA <=> Benzoyl-CoA. 4-Hydroxybenzoyl-CoA + Reduced ferredoxin <=> Benzoyl-CoA + Oxidized ferredoxin + H2O (R05316, EC 1.1.7.1). Catalysed by 4-hydroxybenzoyl-CoA reductase subunit gamma: LUW76_45490.
* Benzoyl-CoA <=> 2,3-Epoxy-2,3-dihydrobenzoyl-CoA. Benzoyl-CoA + NADPH + H+ + Oxygen <=> 2,3-Epoxy-2,3-dihydrobenzoyl-CoA + NADP+ + H2O (R09555, EC 1.14.13.208). Catalysed by benzoyl-CoA 2,3-epoxidase subunit B: boxB (LUW76_06990).
* Methylitaconate <=> 2,3-Dimethylmaleate (R03070, EC 5.3.3.6). Catalysed by methylitaconate Delta-isomerase: LUW76_44690.
* Formaldehyde <=> Formate. Formaldehyde + NAD+ + H2O <=> Formate + NADH + H+ (R00604, EC 1.2.1.46). Catalysed by glutathione-independent formaldehyde dehydrogenase: fdhA (LUW76_43570).
* 3-Hydroxybenzaldehyde <=> 3-Hydroxybenzoate. 3-Hydroxybenzaldehyde + NAD+ + H2O <=> 3-Hydroxybenzoate + NADH + H+ (R07667, EC 1.2.1.28). Catalysed by benzaldehyde dehydrogenase (NAD): LUW76_03190.
* 4-Cresol <=> 4-Hydroxybenzaldehyde. 4-Cresol + 4 Oxidized azurin + H2O <=> 4-Hydroxybenzaldehyde + 4 Reduced azurin + 4 H+ (R02675, EC 1.17.9.1). Catalysed by 4-cresol dehydrogenase (hydroxylating) flavoprotein subunit: LUW76_45720.
* 4-Hydroxybenzaldehyde <=> 4-Hydroxybenzoate. 4-Hydroxybenzaldehyde + NAD+ + H2O <=> 4-Hydroxybenzoate + NADH + H+ (R01293, EC 1.2.1.28). Catalysed by benzaldehyde dehydrogenase (NAD): LUW76_03190.
* D-Gluconic acid <=> 6-Phospho-D-gluconate. ATP + D-Gluconic acid <=> ADP + 6-Phospho-D-gluconate (R01737, EC 2.7.1.12). Catalysed by gluconokinase: LUW76_35160.
* L-Aspartate 4-semialdehyde <=> (2S,4S)-4-Hydroxy-2,3,4,5-tetrahydrodipicolinate. L-Aspartate 4-semialdehyde + Pyruvate <=> (2S,4S)-4-Hydroxy-2,3,4,5-tetrahydrodipicolinate + H2O (R10147, EC 4.3.3.7). Catalysed by 4-hydroxy-tetrahydrodipicolinate synthase: LUW76_20910, LUW76_29200, LUW76_30490, LUW76_45640.
* Ectoine <=> 5-Hydroxyectoine. Ectoine + 2-Oxoglutarate + Oxygen <=> 5-Hydroxyectoine + Succinate + CO2 (R08050, EC 1.14.11.55). Catalysed by ectoine hydroxylase: thpD (LUW76_43140).
* 3-Oxopimeloyl-CoA <=> Glutaryl-CoA. 3-Oxopimeloyl-CoA + CoA <=> Glutaryl-CoA + Acetyl-CoA (R05586, EC 2.3.1.16). Catalysed by acetyl-CoA acyltransferase: LUW76_08065, LUW76_10245, LUW76_35355, LUW76_46260.
* Xanthine <=> Urate. Xanthine + NAD+ + H2O <=> Urate + NADH + H+ (R02103, EC 1.17.1.4). Catalysed by xanthine dehydrogenase molybdenum-binding subunit: LUW76_45495; xanthine dehydrogenase YagR molybdenum-binding subunit: LUW76_29645, LUW76_33620, LUW76_35985; xanthine dehydrogenase YagS FAD-binding subunit: LUW76_33615, LUW76_35980; xanthine dehydrogenase YagT iron-sulfur-binding subunit: LUW76_29630, LUW76_33610, LUW76_35975.
* Urate <=> 5-Hydroxyisourate. Urate + Oxygen + H2O <=> 5-Hydroxyisourate + Hydrogen peroxide (R02106, EC 1.7.3.3). Catalysed by urate oxidase: pucL (LUW76_38220).
* 5-Hydroxyisourate <=> 5-Hydroxy-2-oxo-4-ureido-2,5-dihydro-1H-imidazole-5-carboxylate. 5-Hydroxyisourate + H2O <=> 5-Hydroxy-2-oxo-4-ureido-2,5-dihydro-1H-imidazole-5-carboxylate (R06601, EC 3.5.2.17). Catalysed by 5-hydroxyisourate hydrolase: uraH (LUW76_38215).
* 5-Hydroxy-2-oxo-4-ureido-2,5-dihydro-1H-imidazole-5-carboxylate <=> (S)-Allantoin. 5-Hydroxy-2-oxo-4-ureido-2,5-dihydro-1H-imidazole-5-carboxylate <=> (S)-Allantoin + CO2 (R06604, EC 4.1.1.97). Catalysed by 2-oxo-4-hydroxy-4-carboxy-5-ureidoimidazoline decarboxylase: uraD (LUW76_38210).
* (S)-Allantoin <=> Allantoate. (S)-Allantoin + H2O <=> Allantoate (R02425, EC 3.5.2.5). Catalysed by allantoinase: LUW76_20115, allB (LUW76_38250); allantoinase: LUW76_46430.
* Allantoate <=> (S)-Ureidoglycolate + Urea. Allantoate + H2O <=> (S)-Ureidoglycolate + Urea (R02422, EC 3.5.3.4). Catalysed by allantoicase: alc (LUW76_38255).
* Ammonia <=> L-Glutamine. ATP + L-Glutamate + Ammonia <=> ADP + Orthophosphate + L-Glutamine (R00253, EC 6.3.1.2). Catalysed by glutamine synthetase: LUW76_05245, LUW76_07645, LUW76_11385, LUW76_41410, glnA (LUW76_41445), LUW76_45155.
* 1,3,7-Trimethyluric acid <=> 3,6,8-Trimethylallantoin. 1,3,7-Trimethyluric acid + Oxygen + 2 H2O <=> 3,6,8-Trimethylallantoin + CO2 + Hydrogen peroxide (R07981, EC 1.7.3.3). Catalysed by urate oxidase: pucL.
* Acrylic acid <=> Acrylamide. Acrylic acid + Ammonia <=> Acrylamide + H2O (R05551, EC 3.5.1.4). Catalysed by amidase: LUW76_13320, LUW76_13400, LUW76_16880, LUW76_22730, LUW76_22735, LUW76_39835, LUW76_45330.
* 3'-Phosphoadenylyl sulfate <=> Adenylyl sulfate. 3'-Phosphoadenylyl sulfate + H2O <=> Adenylyl sulfate + Orthophosphate (R00508, EC 3.1.3.7). Catalysed by 3'(2'), 5'-bisphosphate nucleotidase: LUW76_16825; bifunctional oligoribonuclease and PAP phosphatase NrnA: LUW76_40020.
* O-Succinyl-L-homoserine + Hydrogen sulfide <=> L-Homocysteine + Succinate (R01288, EC 2.5.1.48). Catalysed by cystathionine gamma-synthase: LUW76_16620.
* Hydrogen sulfide <=> Polysulfide. n Hydrogen sulfide + n Quinone <=> Polysulfide + n Hydroquinone (R10152, EC 1.8.5.4). Catalysed by sulfide:quinone oxidoreductase: LUW76_09665.
* 3-Oxoadipate <=> 2-Maleylacetate. 3-Oxoadipate + NAD+ <=> 2-Maleylacetate + NADH + H+ (R02988, EC 1.3.1.32). Catalysed by maleylacetate reductase: LUW76_21570.
* 3-Oxoadipate <=> 2-Maleylacetate. 3-Oxoadipate + NADP+ <=> 2-Maleylacetate + NADPH + H+ (R02989, EC 1.3.1.32). Catalysed by maleylacetate reductase: LUW76_21570.
* 3-Oxoadipate <=> 3-Oxoadipyl-CoA. Succinyl-CoA + 3-Oxoadipate <=> Succinate + 3-Oxoadipyl-CoA (R02990, EC 2.8.3.6). Catalysed by 3-oxoadipate CoA-transferase, alpha subunit: LUW76_05175, LUW76_44090; 3-oxoadipate CoA-transferase, beta subunit: LUW76_05170, LUW76_44085.
* Thiosulfate <=> Sulfite. Thiosulfate + Cyanide ion <=> Sulfite + Thiocyanate (R01931, EC 2.8.1.1). Catalysed by thiosulfate/3-mercaptopyruvate sulfurtransferase: LUW76_11750, LUW76_19615.
* Parapyruvate <=> Pyruvate. Parapyruvate <=> 2 Pyruvate (R00008, EC 4.1.3.17). Catalysed by 4-hydroxy-4-methyl-2-oxoglutarate aldolase: LUW76_37655.
* Carbamoyl phosphate <=> Ammonia + CO2. ATP + Ammonia + HCO3- <=> ADP + Carbamoyl phosphate + H2O (R00150, EC 2.7.2.2). Catalysed by carbamate kinase: LUW76_04175, LUW76_09700, LUW76_42350.
* D-Glucose 1-phosphate <=> UDP-glucose. UTP + D-Glucose 1-phosphate <=> Diphosphate + UDP-glucose (R00289, EC 2.7.7.9). Catalysed by UTP--glucose-1-phosphate uridylyltransferase: galU (LUW76_33955).
* UDP-glucose <=> UDP-glucuronate. UDP-glucose + H2O + 2 NAD+ <=> UDP-glucuronate + 2 NADH + 2 H+ (R00286, EC 1.1.1.22). Catalysed by UDPglucose 6-dehydrogenase: LUW76_18410, LUW76_23580.
* 4-Carboxy-4-hydroxy-2-oxoadipate <=> Pyruvate + Oxaloacetate. 4-Carboxy-4-hydroxy-2-oxoadipate <=> Oxaloacetate + Pyruvate (R00350, EC 4.1.3.17). Catalysed by 4-hydroxy-4-methyl-2-oxoglutarate aldolase: LUW76_37655.
* O-Phospho-L-serine <=> L-Serine. O-Phospho-L-serine + H2O <=> L-Serine + Orthophosphate (R00582, EC 3.1.3.3). Catalysed by phosphoserine phosphatase: LUW76_02935, serB (LUW76_28050).
* Ethanol <=> Acetaldehyde. Ethanol + NADP+ <=> Acetaldehyde + NADPH + H+ (R00746, EC 1.1.1.2). Catalysed by alcohol dehydrogenase (NADP+): LUW76_24045.
* Ethanol <=> Acetaldehyde. Ethanol + NAD+ <=> Acetaldehyde + NADH + H+ (R00754, EC 1.1.1.1). Catalysed by alcohol dehydrogenase: LUW76_05990, LUW76_08760; alcohol dehydrogenase, propanol-preferring: LUW76_09820, LUW76_32730.
* D-Fructose 1-phosphate <=> Glycerone phosphate. D-Fructose 1-phosphate <=> Glycerone phosphate + D-Glyceraldehyde (R02568, EC 4.1.2.13). Catalysed by fructose-bisphosphate aldolase, class II: LUW76_06855, fbaA.
* alpha-D-Glucose <=> beta-D-Glucose (R01602, EC 5.1.3.3). Catalysed by aldose 1-epimerase: LUW76_07705, LUW76_20940, LUW76_42180.
* beta-D-Glucose <=> beta-D-Glucose 6-phosphate. ATP + beta-D-Glucose <=> ADP + beta-D-Glucose 6-phosphate (R01600, EC 2.7.1.2). Catalysed by glucokinase: glk (LUW76_10475); glucokinase: LUW76_06605, LUW76_16590, LUW76_41775.
* beta-D-Glucose <=> beta-D-Glucose 6-phosphate. Polyphosphate + beta-D-Glucose <=> Polyphosphate + beta-D-Glucose 6-phosphate (R02187, EC 2.7.1.63). Catalysed by polyphosphate glucokinase: LUW76_06490.
* alpha-D-Glucose <=> alpha-D-Glucose 6-phosphate. ATP + alpha-D-Glucose <=> ADP + alpha-D-Glucose 6-phosphate (R01786, EC 2.7.1.2). Catalysed by glucokinase: glk; glucokinase: LUW76_06605, LUW76_16590, LUW76_41775.
* alpha-D-Glucose <=> alpha-D-Glucose 6-phosphate. Polyphosphate + alpha-D-Glucose <=> Polyphosphate + alpha-D-Glucose 6-phosphate (R02189, EC 2.7.1.63). Catalysed by polyphosphate glucokinase: LUW76_06490.
* Butanal <=> Butanoyl-CoA. Butanal + CoA + NAD+ <=> Butanoyl-CoA + NADH + H+ (R01172, EC 1.2.1.10). Catalysed by acetaldehyde dehydrogenase: LUW76_04915.
* Butanoyl-CoA <=> Crotonoyl-CoA. Butanoyl-CoA + NADP+ <=> Crotonoyl-CoA + NADPH + H+ (R09738, EC 1.3.1.86). Catalysed by crotonyl-CoA reductase: ccrA (LUW76_28265).
* myo-Inositol <=> 2,4,6/3,5-Pentahydroxycyclohexanone. myo-Inositol + NAD+ <=> 2,4,6/3,5-Pentahydroxycyclohexanone + NADH + H+ (R01183, EC 1.1.1.18). Catalysed by myo-inositol 2-dehydrogenase / D-chiro-inositol 1-dehydrogenase: LUW76_09205.
* 2,4,6/3,5-Pentahydroxycyclohexanone <=> 3D-3,5/4-Trihydroxycyclohexane-1,2-dione. 2,4,6/3,5-Pentahydroxycyclohexanone <=> 3D-3,5/4-Trihydroxycyclohexane-1,2-dione + H2O (R02782, EC 4.2.1.44). Catalysed by inosose dehydratase: LUW76_09200.
* 3D-3,5/4-Trihydroxycyclohexane-1,2-dione <=> 5-Deoxy-D-glucuronate. 3D-3,5/4-Trihydroxycyclohexane-1,2-dione + H2O <=> 5-Deoxy-D-glucuronate (R08603, EC 3.7.1.22). Catalysed by 3D-(3,5/4)-trihydroxycyclohexane-1,2-dione acylhydrolase (decyclizing): iolD (LUW76_09185).
* 5-Deoxy-D-glucuronate <=> 2-Deoxy-5-keto-D-gluconic acid (R08503, EC 5.3.1.30). Catalysed by 5-deoxy-glucuronate isomerase: iolB (LUW76_09190).
* 2-Deoxy-5-keto-D-gluconic acid <=> 2-Deoxy-5-keto-D-gluconic acid 6-phosphate. 2-Deoxy-5-keto-D-gluconic acid + ATP <=> 2-Deoxy-5-keto-D-gluconic acid 6-phosphate + ADP (R05661, EC 2.7.1.92). Catalysed by 5-dehydro-2-deoxygluconokinase: iolC (LUW76_09195).
* 4-Methoxybenzoate <=> 4-Hydroxybenzoate. 4-Methoxybenzoate + Reduced acceptor + Oxygen <=> 4-Hydroxybenzoate + Formaldehyde + Acceptor + H2O (R01306, EC 1.14.99.15). Catalysed by 4-methoxybenzoate monooxygenase (O-demethylating): LUW76_05590, LUW76_06985.
* Benzoyl phosphate <=> Benzoate. Benzoyl phosphate + H2O <=> Benzoate + Orthophosphate (R01421, EC 3.6.1.7). Catalysed by acylphosphatase: LUW76_39330.
* Cholesterol <=> Cholest-4-en-3-one. Cholesterol + Oxygen <=> Cholest-4-en-3-one + Hydrogen peroxide (R01459, EC 1.1.3.6). Catalysed by cholesterol oxidase: LUW76_31790, LUW76_36335.
* Cholest-4-en-3-one <=> Delta4-Dafachronic acid. Cholest-4-en-3-one + 6 Reduced ferredoxin + 6 H+ + 3 Oxygen <=> Delta4-Dafachronic acid + 6 Oxidized ferredoxin + 4 H2O (R11357, EC 1.14.15.29). Catalysed by cholest-4-en-3-one 26-monooxygenase: LUW76_38130, LUW76_38135.
* Delta4-Dafachronic acid <=> (25S)-3-Oxocholest-4-en-26-oyl-CoA. ATP + Delta4-Dafachronic acid + CoA <=> AMP + Diphosphate + (25S)-3-Oxocholest-4-en-26-oyl-CoA (R10770, EC 6.2.1.42). Catalysed by 3-oxocholest-4-en-26-oate---CoA ligase: LUW76_17500, LUW76_28505, LUW76_32225.
* (25S)-3-Oxocholest-4-en-26-oyl-CoA <=> 3-Oxocholest-4,24-dien-26-oyl-CoA. (25S)-3-Oxocholest-4-en-26-oyl-CoA + Acceptor <=> 3-Oxocholest-4,24-dien-26-oyl-CoA + Reduced acceptor (R13463, EC 1.3.99.-). Catalysed by 3-oxocholest-4-en-26-oyl-CoA dehydrogenase alpha subunit: LUW76_15565; 3-oxocholest-4-en-26-oyl-CoA dehydrogenase beta subunit: LUW76_15555, LUW76_38300.
* Cholest-4-en-3-one <=> (25R)-3-Oxocholest-4-en-26-oate. Cholest-4-en-3-one + 6 Reduced [2Fe-2S] ferredoxin + 3 Oxygen <=> (25R)-3-Oxocholest-4-en-26-oate + 6 Oxidized [2Fe-2S] ferredoxin + 4 H2O (R11361, EC 1.14.15.28). Catalysed by cholest-4-en-3-one 26-monooxygenase: LUW76_33645.
* (25R)-3-Oxocholest-4-en-26-oate <=> (25R)-3-Oxocholest-4-en-26-oyl-CoA. (25R)-3-Oxocholest-4-en-26-oate + ATP + CoA <=> (25R)-3-Oxocholest-4-en-26-oyl-CoA + AMP + Diphosphate (R13461, EC 6.2.1.42). Catalysed by 3-oxocholest-4-en-26-oate---CoA ligase: LUW76_17500, LUW76_28505, LUW76_32225.
* Pyridoxine <=> Pyridoxal. Pyridoxine + NADP+ <=> Pyridoxal + NADPH + H+ (R01708, EC 1.1.1.65). Catalysed by pyridoxine 4-dehydrogenase: LUW76_08950, LUW76_29165, LUW76_34540, LUW76_43085.

Name of this pathway: Microbial metabolism in diverse environments - Actinomadura madurae
KEGG pathway amaz01120
